One subsystem of filtered-Reactions.tbl (DriesClose/Validation-PaRMMoSaHN), a genome-scale metabolic model of an organism or community that the file does not name: 7 reactions and 4 genes.

1. AMP:diphosphate phospho-D-ribosyltransferase, EC 2.4.2.7
   PRPP + Adenine -> PPi + H+ + AMP  (cytosol)
   Genes: KDHFCO_00090 or KDHFCO_03220 or KDHFCO_05205

2. IMP:diphosphate phospho-D-ribosyltransferase, EC 2.4.2.8
   PRPP + HYXN -> PPi + H+ + IMP  (cytosol)
   Genes: KDHFCO_00090 or KDHFCO_05205

3. GMP:diphosphate 5-phospho-alpha-D-ribosyltransferase, EC 2.4.2.7
   PRPP + Guanine -> PPi + H+ + GMP  (cytosol)
   Genes: KDHFCO_00090 or KDHFCO_03220 or KDHFCO_05205 or KDHFCO_07060

4. XMP:pyrophosphate phosphoribosyltransferase, EC 2.4.2.22
   PRPP + XAN -> PPi + H+ + XMP  (cytosol)
   Genes: KDHFCO_00090 or KDHFCO_05205 or KDHFCO_07060

5. 6-thioinosine 5'-monophosphate:diphosphate phospho-D-ribosyltransferase, EC 2.4.2.8
   PRPP + Mercaptopurine <-> PPi + 6-Thioinosine 5'-monophosphate  (cytosol)
   Genes: KDHFCO_00090 or KDHFCO_05205

6. 6-methylthiopurine 5'-monophosphate ribonucleotide:diphosphate phospho-D-ribosyltransferase, EC 2.4.2.8
   PRPP + 6-Methylmercaptopurine -> PPi + 6-Methylthioinosine-5'-monophosphate  (cytosol)
   Genes: KDHFCO_00090 or KDHFCO_05205

7. 6-thioguanosine monophosphate:diphosphate phospho-D-ribosyltransferase, EC 2.4.2.8
   PRPP + Thioguanine <-> PPi + 6-Thioguanosine monophosphate  (cytosol)
   Genes: KDHFCO_00090 or KDHFCO_05205

Genes: KDHFCO_00090, KDHFCO_03220, KDHFCO_05205, KDHFCO_07060

Subsystem: guanine and guanosine salvage II